Path2Models BMID000000141502: Arginine and proline metabolism
Organism: Escherichia coli O139:H28 (strain E24377A / ETEC)
60 reactions and 91 genes.
The model assigns no subsystems; reactions are grouped by the KEGG pathway of their KEGG reaction, so a group may be only a fragment of its pathway. Arrows are two-way because the pipeline did not curate directions.

reaction | equation | compartment | EC | gene rule | PMID
L-Glutamate:ammonia ligase (ADP-forming) | H(+) + L-glutamine zwitterion + ADP + phosphate ⇌ NH4(+) + ATP + L-glutamate | intracellular | 6.3.1.2 | EcE24377A_4392 or EcE24377A_0524 or EcE24377A_1724 or MetaCyc_GH7P_4372_MONOMER | -
L-Glutamate:NADP+ oxidoreductase (deaminating) | H2O + NADP(+) + L-glutamate ⇌ H(+) + NH4(+) + 2-oxoglutarate + NADPH | intracellular | 1.4.1.13, 1.4.1.2, 1.4.1.3, 1.4.1.4 | EcE24377A_1984 or EcE24377A_1027 or EcE24377A_3700 or EcE24377A_3701 or MetaCyc_GH7P_1969_MONOMER or MetaCyc_GH7P_3678_MONOMER or MetaCyc_GH7P_3679_MONOMER | -
N2-Acetyl-L-ornithine:2-oxoglutarate aminotransferase | 2-oxoglutarate + N(2)-acetyl-L-ornithine zwitterion ⇌ 2-acetamido-5-oxopentanoate + L-glutamate | intracellular | 2.6.1.11 | EcE24377A_3829 or MetaCyc_GH7P_3809_MONOMER | -
N-acetyl-L-glutamate-5-semialdehyde:NADP+ 5-oxidoreductase (phosphrylating) | H(+) + N-acetyl-L-gamma-glutamyl phosphate(3-) + NADPH ⇌ 2-acetamido-5-oxopentanoate + NADP(+) + phosphate | intracellular | 1.2.1.38 | EcE24377A_4497 or MetaCyc_GH7P_4476_MONOMER | -
(S)-1-pyrroline-5-carboxylate:NADP+ oxidoreductase | 2 H2O + (S)-1-pyrroline-5-carboxylate + NADP(+) ⇌ H(+) + NADPH + L-glutamate | intracellular | 1.5.1.12 | EcE24377A_1132 or MetaCyc_GH7P_1123_MONOMER | -
L-Glutamine amidohydrolase | H2O + L-glutamine zwitterion ⇌ NH4(+) + L-glutamate | intracellular | 1.4.1.13, 1.4.7.1, 3.5.1.2, 3.5.1.38, 4.3.3.6, 6.3.5.4, 6.3.5.5 | EcE24377A_0524 or EcE24377A_1724 or EcE24377A_4392 or MetaCyc_GH7P_33_MONOMER or MetaCyc_GH7P_34_MONOMER or MetaCyc_GH7P_521_MONOMER or MetaCyc_GH7P_694_MONOMER or MetaCyc_GH7P_1711_MONOMER or MetaCyc_GH7P_3678_MONOMER or MetaCyc_GH7P_3679_MONOMER | -
(S)-1-pyrroline-5-carboxylate:NAD+ oxidoreductase | 2 H2O + (S)-1-pyrroline-5-carboxylate + NAD(+) ⇌ H(+) + NADH(2-) + L-glutamate | intracellular | 1.5.1.-, 1.5.1.12 | EcE24377A_1132 | -
acetyl-CoA:L-glutamate N-acetyltransferase | H(+) + CoA + N-acetyl-L-glutamate(2-) ⇌ acetyl-CoA(4-) + L-glutamate | intracellular | 2.1.4.1, 2.3.1.1 | EcE24377A_3138 or MetaCyc_GH7P_3121_MONOMER | -
acetyl-CoA:putrescine N-acetyltransferase | H(+) + N-acetylputrescinium + CoA ⇌ putrescine + acetyl-CoA(4-) | intracellular | 2.3.1.57 | EcE24377A_1791 or MetaCyc_GH7P_1776_MONOMER | -
S-adenosylmethioninamine:putrescine 3-aminopropyltransferase | H(+) + spermidine(3+) + 5'-S-methyl-5'-thioadenosine ⇌ putrescine + S-adenosylmethioninaminium | intracellular | 2.5.1.16 | EcE24377A_0123 or MetaCyc_GH7P_122_MONOMER | -
S-adenosyl-L-methionine carboxy-lyase [(5-deoxy-5-adenosyl)(3-aminopropyl)methylsulfonium-forming] | H(+) + S-adenosyl-L-methionine ⇌ CO(2) + S-adenosylmethioninaminium | intracellular | 4.1.1.50 | EcE24377A_0122 or MetaCyc_GH7P_121_MONOMER | -
S-adenosylmethioninamine:spermidine 3-aminopropyltransferase | H(+) + 5'-S-methyl-5'-thioadenosine + spermine(4+) ⇌ spermidine(3+) + S-adenosylmethioninaminium | intracellular | 2.5.1.16, 2.5.1.22 | EcE24377A_0123 | -
ATP:carbamate phosphotransferase | 2 H(+) + carbamoyl phosphate(2-) + ADP ⇌ CO(2) + NH4(+) + ATP | intracellular | 2.7.2.2 | EcE24377A_0341 or EcE24377A_0559 or EcE24377A_3199 or MetaCyc_GH7P_339_MONOMER or MetaCyc_GH7P_3182_MONOMER or MetaCyc_GH7P_556_MONOMER | -
L-arginine carboxy-lyase (agmatine-forming) | H(+) + L-argininium(1+) ⇌ CO(2) + agmatinium(2+) | intracellular | 4.1.1.19 | EcE24377A_3281 or EcE24377A_4671 or MetaCyc_GH7P_3264_MONOMER or MetaCyc_GH7P_4652_MONOMER | -
Agmatine amidinohydrolase | H2O + agmatinium(2+) ⇌ urea + putrescine | intracellular | 3.5.3.11 | EcE24377A_3279 or MetaCyc_GH7P_3262_MONOMER | -
L-ornithine carboxy-lyase (putrescine-forming) | H(+) + L-ornithinium(1+) ⇌ putrescine + CO(2) | intracellular | 4.1.1.17 | EcE24377A_0718 or EcE24377A_3311 or MetaCyc_GH7P_713_MONOMER or MetaCyc_GH7P_3294_MONOMER | -
N2-succinyl-L-arginine iminohydrolase (decarboxylating) | 2 H(+) + N(2)-(3-carboxylatopropionyl)-L-arginine(1-) + 2 H2O ⇌ N(2)-succinyl-L-ornithinate(1-) + CO(2) + 2 NH4(+) | intracellular | 2.6.1.69, 3.5.3.23 | EcE24377A_1967 or MetaCyc_GH7P_1952_MONOMER | -
Carbon-dioxide:ammonia ligase (ADP-forming,carbamate-phosphorylating) | 3 H(+) + carbamoyl phosphate(2-) + 2 ADP + phosphate ⇌ CO(2) + NH4(+) + H2O + 2 ATP | intracellular | 6.3.4.16 | EcE24377A_0341 or EcE24377A_0559 or EcE24377A_3199 | -
urea-1-carboxylate amidohydrolase | 3 H(+) + urea-1-carboxylate + H2O ⇌ 2 CO(2) + 2 NH4(+) | intracellular | 3.5.1.54 | MetaCyc_GH7P_731_MONOMER or MetaCyc_GH7P_732_MONOMER | -
R07415 | gamma-L-glutamylputrescinium(1+) + H2O + dioxygen ⇌ gamma-glutamyl-gamma-aminobutyraldehyde + NH4(+) + hydrogen peroxide | intracellular | 1.4.3.- | EcE24377A_1511 or MetaCyc_GH7P_1499_MONOMER | -
R07417 | H(+) + H(+) + NADH(2-) + 4-(L-gamma-glutamylamino)butanoate ⇌ gamma-glutamyl-gamma-aminobutyraldehyde + H2O + NAD(+) | intracellular | 1.2.1.- | EcE24377A_1510 | -
R07418 | 2 H(+) + 4-(L-gamma-glutamylamino)butanoate + NADPH ⇌ gamma-glutamyl-gamma-aminobutyraldehyde + H2O + NADP(+) | intracellular | 1.2.1.- | EcE24377A_1510 or MetaCyc_GH7P_1498_MONOMER | -
L-Proline:NADP+ 5-oxidoreductase | 2 H(+) + (S)-1-pyrroline-5-carboxylate + NADPH ⇌ L-proline + NADP(+) | intracellular | 1.5.1.2 | EcE24377A_0413 or EcE24377A_1132 or MetaCyc_GH7P_411_MONOMER | -
trans-4-Hydroxy-L-proline:NADP+ 5-oxidoreductase | H(+) + H(+) + NADPH + 1-pyrroline-3-hydroxy-5-carboxylate ⇌ NADP(+) + trans-4-hydroxy-L-proline zwitterion | intracellular | 1.5.1.12, 1.5.1.2 | EcE24377A_0413 | -
trans-4-Hydroxy-L-proline:NAD+ 5-oxidoreductase | H(+) + H(+) + NADH(2-) + 1-pyrroline-3-hydroxy-5-carboxylate ⇌ NAD(+) + trans-4-hydroxy-L-proline zwitterion | intracellular | 1.5.1.12, 1.5.1.2 | EcE24377A_0413 | -
trans-4-Hydroxy-L-proline:(acceptor) oxidoreductase | H(+) + FADH2 + 1-pyrroline-3-hydroxy-5-carboxylate ⇌ trans-4-hydroxy-L-proline zwitterion + FAD | intracellular | 1.5.-.-, 1.5.1.12, 1.5.99.8 | EcE24377A_0413 | -
L-Proline:NAD+ 5-oxidoreductase | H(+) + H(+) + NADH(2-) + (S)-1-pyrroline-5-carboxylate ⇌ L-proline + NAD(+) | intracellular | 1.5.1.2, 1.5.99.8 | EcE24377A_0413 or EcE24377A_1132 | -
L-1-Pyrroline-3-hydroxy-5-carboxylate:NAD+ oxidoreductase | 2 H2O + NAD(+) + 1-pyrroline-3-hydroxy-5-carboxylate ⇌ H(+) + NADH(2-) + 4-hydroxy-L-glutamate(1-) | intracellular | 1.5.1.-, 1.5.1.12 | EcE24377A_1132 or MetaCyc_GH7P_1123_MONOMER | -
L-1-Pyrroline-3-hydroxy-5-carboxylate:NADP+ oxidoreductase | 2 H2O + NADP(+) + 1-pyrroline-3-hydroxy-5-carboxylate ⇌ H(+) + 4-hydroxy-L-glutamate(1-) + NADPH | intracellular | 1.5.1.12 | EcE24377A_1132 | -
L-erythro-4-Hydroxyglutamate:NAD+ oxidoreductase | H2O + L-4-hydroxyglutamate semialdehyde + NAD(+) ⇌ 2 H(+) + NADH(2-) + 4-hydroxy-L-glutamate(1-) | intracellular | 1.5.1.12, 1.5.99.8 | EcE24377A_1132 | -
L-erythro-4-hydroxyglutamate:2-oxoglutarate aminotransferase | 2-oxoglutarate + 4-hydroxy-L-glutamate(1-) ⇌ L-glutamate + D-4-hydroxy-2-oxoglutarate | intracellular | 2.6.1.1, 2.6.1.23 | EcE24377A_1027 | -
D-4-Hydroxy-2-oxoglutarate glyoxylate-lyase | pyruvate + glyoxylate ⇌ D-4-hydroxy-2-oxoglutarate | intracellular | 4.1.1.3, 4.1.2.14, 4.1.3.16 | EcE24377A_2080 | -
D-Aspartate:2-oxoglutarate aminotransferase | 4-hydroxy-L-glutamate(1-) + oxaloacetate ⇌ D-4-hydroxy-2-oxoglutarate + D-aspartate(1-) | intracellular | 2.6.1.21 | EcE24377A_1027 | -
N2-succinyl-L-ornithine:2-oxoglutarate 5-aminotransferase | N(2)-succinyl-L-ornithinate(1-) + 2-oxoglutarate ⇌ N-succinyl-L-glutamic 5-semialdehyde(2-) + L-glutamate | intracellular | 2.6.1.81 | EcE24377A_1970 or MetaCyc_GH7P_1955_MONOMER | -
N-succinyl-L-glutamate amidohydrolase | succinate(2-) + L-glutamate ⇌ N-(3-carboxylatopropanoyl)-L-glutamate(3-) + H2O | intracellular | 3.5.1.96 | EcE24377A_1966 or MetaCyc_GH7P_1951_MONOMER | -
N-succinyl-L-glutamate 5-semialdehyde:NAD+ oxidoreductase | 2 H(+) + NADH(2-) + N-(3-carboxylatopropanoyl)-L-glutamate(3-) ⇌ N-succinyl-L-glutamic 5-semialdehyde(2-) + H2O + NAD(+) | intracellular | 1.2.1.71 | EcE24377A_1968 or MetaCyc_GH7P_1560_MONOMER or MetaCyc_GH7P_4063_MONOMER or MetaCyc_GH7P_1953_MONOMER | -
L-Glutamate 5-semialdehyde:NAD+ oxidoreductase | H2O + L-glutamic 5-semialdehyde zwitterion + NAD(+) ⇌ 2 H(+) + NADH(2-) + L-glutamate | intracellular | 1.5.1.12 | EcE24377A_1132 | -
ATP:L-glutamate 5-phosphotransferase | ATP + L-glutamate ⇌ L-gamma-glutamyl phosphate(2-) + ADP | intracellular | 2.7.2.11 | EcE24377A_0274 or MetaCyc_GH7P_274_MONOMER | -
L-glutamate-5-semialdehyde:NADP+ 5-oxidoreductase (phosphorylating) | H(+) + L-gamma-glutamyl phosphate(2-) + NADPH ⇌ L-glutamic 5-semialdehyde zwitterion + NADP(+) + phosphate | intracellular | 1.2.1.41 | EcE24377A_0275 or MetaCyc_GH7P_275_MONOMER | -
R03314 | H(+) + H2O + (S)-1-pyrroline-5-carboxylate ⇌ L-glutamic 5-semialdehyde zwitterion | intracellular | - | - | -
L-Ornithine:2-oxo-acid aminotransferase | L-ornithinium(1+) + 2-oxoglutarate ⇌ L-glutamic 5-semialdehyde zwitterion + L-glutamate | intracellular | 2.6.1.13 | - | -
glutamate putrescine ligase | H(+) + gamma-L-glutamylputrescinium(1+) + ADP + phosphate ⇌ putrescine + ATP + L-glutamate | intracellular | 6.3.1.11 | EcE24377A_1506 or MetaCyc_GH7P_1494_MONOMER | -
4-(Glutamylamino)butanoate amidohydrolase | 4-(L-gamma-glutamylamino)butanoate + H2O ⇌ 4-aminobutanoate + L-glutamate | intracellular | 3.5.1.94 | EcE24377A_1508 or MetaCyc_GH7P_1496_MONOMER | -
4-aminobutanal:NAD+ 1-oxidoreductase | H2O + 4-ammoniobutanal + NAD(+) ⇌ 2 H(+) + NADH(2-) + 4-aminobutanoate | intracellular | 1.2.1.-, 1.2.1.19, 1.2.1.3 | EcE24377A_1624 or MetaCyc_GH7P_1611_MONOMER or MetaCyc_GH7P_1498_MONOMER | -
L-glutamate:NAD+ oxidoreductase (deaminating) | H2O + NAD(+) + L-glutamate ⇌ H(+) + NADH(2-) + NH4(+) + 2-oxoglutarate | intracellular | 1.4.1.2, 1.4.1.3, 1.4.1.4 | EcE24377A_1984 or EcE24377A_1027 or EcE24377A_3700 or EcE24377A_3701 or MetaCyc_GH7P_1969_MONOMER | -
putrescine:2-oxoglutarate aminotransferase | putrescine + 2-oxoglutarate ⇌ 4-ammoniobutanal + L-glutamate | intracellular | 2.6.1.29, 2.6.1.82 | EcE24377A_3540 or MetaCyc_GH7P_3521_MONOMER | -
N2-Acetyl-L-ornithine:L-glutamate N-acetyltransferase | L-ornithinium(1+) + N-acetyl-L-glutamate(2-) ⇌ N(2)-acetyl-L-ornithine zwitterion + L-glutamate | intracellular | 2.3.1.35 | EcE24377A_4496 | -
N2-Acetyl-L-ornithine amidohydrolase | H2O + N(2)-acetyl-L-ornithine zwitterion ⇌ L-ornithinium(1+) + acetate | intracellular | 3.5.1.14, 3.5.1.16 | EcE24377A_4496 or MetaCyc_GH7P_4475_MONOMER | -
Carbamoyl-phosphate:L-ornithine carbamoyltransferase | H(+) + L-citrulline zwitterion + phosphate ⇌ L-ornithinium(1+) + carbamoyl phosphate(2-) | intracellular | 2.1.3.3 | EcE24377A_4825 or MetaCyc_GH7P_3178_MONOMER or MetaCyc_GH7P_4806_MONOMER | -
L-Arginine amidinohydrolase | H2O + L-argininium(1+) ⇌ L-ornithinium(1+) + urea | intracellular | 3.5.3.1 | - | -
N-acetyl-L-citrulline amidohydrolase | H2O + N-acetyl-L-citrullinate ⇌ L-citrulline zwitterion + acetate | intracellular | 3.5.1.16, 3.5.1.- | EcE24377A_4496 or MetaCyc_GH7P_4475_MONOMER | -
N-Acetylputrescine acetylhydrolase | putrescine + acetate ⇌ N-acetylputrescinium + H2O | intracellular | 3.5.1.62 | EcE24377A_1791 | -
N-Acetylputrescine:oxygen oxidoreductase(deaminating)(flavin-containing) | H(+) + NH4(+) + 4-acetamidobutanal + hydrogen peroxide ⇌ H(+) + N-acetylputrescinium + H2O + dioxygen | intracellular | 1.4.3.4 | MetaCyc_GH7P_1559_MONOMER | -
L-Citrulline:L-aspartate ligase (AMP-forming) | H(+) + diphosphate(3-) + AMP + (N(omega)-L-arginino)succinate(1-) ⇌ L-citrulline zwitterion + ATP + L-aspartate(1-) | intracellular | 6.3.4.5 | EcE24377A_3657 or MetaCyc_GH7P_3635_MONOMER | -
N4-Acetylaminobutanal:NAD+ oxidoreductase | 2 H(+) + NADH(2-) + 4-acetamidobutanoate ⇌ 4-acetamidobutanal + H2O + NAD(+) | intracellular | 1.2.1.3 | MetaCyc_GH7P_1560_MONOMER or MetaCyc_GH7P_4063_MONOMER | -
Creatinine iminohydrolase | H(+) + creatinine + H2O ⇌ NH4(+) + N-methylhydantoin | intracellular | 3.5.4.1, 3.5.4.21 | EcE24377A_0361 | -
L-proline:(acceptor) oxidoreductase | H(+) + AH2 + (S)-1-pyrroline-5-carboxylate ⇌ L-proline + an oxidized electron acceptor | intracellular | 1.5.99.8 | EcE24377A_1132 or EcE24377A_0413 | -
ATP:N-acetyl-L-glutamate 5-phosphotransferase | ATP + N-acetyl-L-glutamate(2-) ⇌ N-acetyl-L-gamma-glutamyl phosphate(3-) + ADP | intracellular | 2.7.2.8 | EcE24377A_4498 or MetaCyc_GH7P_4477_MONOMER | -
succinyl-CoA:L-arginine N2-succinyltransferase | H(+) + CoA + N(2)-(3-carboxylatopropionyl)-L-arginine(1-) ⇌ L-argininium(1+) + succinyl-CoA(5-) | intracellular | 2.3.1.109 | EcE24377A_1969 | -
2-(Nomega-L-arginino)succinate arginine-lyase (fumarate-forming) | L-argininium(1+) + fumarate(2-) ⇌ (N(omega)-L-arginino)succinate(1-) | intracellular | 4.3.2.1 | EcE24377A_4499 or MetaCyc_GH7P_4478_MONOMER | -

Genes: EcE24377A_0341, EcE24377A_0559, EcE24377A_3199, MetaCyc_GH7P_339_MONOMER, MetaCyc_GH7P_3182_MONOMER, MetaCyc_GH7P_556_MONOMER, EcE24377A_3657, MetaCyc_GH7P_3635_MONOMER, EcE24377A_4499, MetaCyc_GH7P_4478_MONOMER, EcE24377A_1984, EcE24377A_1027, EcE24377A_3700, EcE24377A_3701, MetaCyc_GH7P_1969_MONOMER, MetaCyc_GH7P_3678_MONOMER, MetaCyc_GH7P_3679_MONOMER, EcE24377A_4392, EcE24377A_0524, EcE24377A_1724, MetaCyc_GH7P_4372_MONOMER, MetaCyc_GH7P_33_MONOMER, MetaCyc_GH7P_34_MONOMER, MetaCyc_GH7P_521_MONOMER, MetaCyc_GH7P_694_MONOMER, MetaCyc_GH7P_1711_MONOMER, EcE24377A_1132, MetaCyc_GH7P_1123_MONOMER, EcE24377A_0123, MetaCyc_GH7P_122_MONOMER, EcE24377A_0122, MetaCyc_GH7P_121_MONOMER, EcE24377A_4825, MetaCyc_GH7P_3178_MONOMER, MetaCyc_GH7P_4806_MONOMER, EcE24377A_3138, MetaCyc_GH7P_3121_MONOMER, EcE24377A_4498, MetaCyc_GH7P_4477_MONOMER, EcE24377A_4497, MetaCyc_GH7P_4476_MONOMER, EcE24377A_3829, MetaCyc_GH7P_3809_MONOMER, EcE24377A_4496, MetaCyc_GH7P_4475_MONOMER, EcE24377A_0413, MetaCyc_GH7P_411_MONOMER, EcE24377A_2080, EcE24377A_3281, EcE24377A_4671, MetaCyc_GH7P_3264_MONOMER, MetaCyc_GH7P_4652_MONOMER, EcE24377A_3279, MetaCyc_GH7P_3262_MONOMER, EcE24377A_1969, EcE24377A_1967, MetaCyc_GH7P_1952_MONOMER, EcE24377A_1970, MetaCyc_GH7P_1955_MONOMER, EcE24377A_1968, MetaCyc_GH7P_1560_MONOMER, MetaCyc_GH7P_4063_MONOMER, MetaCyc_GH7P_1953_MONOMER, EcE24377A_1966, MetaCyc_GH7P_1951_MONOMER, EcE24377A_0718, EcE24377A_3311, MetaCyc_GH7P_713_MONOMER, MetaCyc_GH7P_3294_MONOMER, EcE24377A_0274, MetaCyc_GH7P_274_MONOMER, EcE24377A_0275, MetaCyc_GH7P_275_MONOMER, EcE24377A_1506, MetaCyc_GH7P_1494_MONOMER, EcE24377A_1511, MetaCyc_GH7P_1499_MONOMER, EcE24377A_1510, MetaCyc_GH7P_1498_MONOMER, EcE24377A_1508, MetaCyc_GH7P_1496_MONOMER, EcE24377A_3540, MetaCyc_GH7P_3521_MONOMER, EcE24377A_1624, MetaCyc_GH7P_1611_MONOMER, EcE24377A_1791, MetaCyc_GH7P_1776_MONOMER, EcE24377A_0361, MetaCyc_GH7P_1559_MONOMER, MetaCyc_GH7P_731_MONOMER, MetaCyc_GH7P_732_MONOMER